# Cardiolipin Biosynthesis CL(a-15:0/17:0/i-19:0/a-21:0) (SMP0302601)

Organism: Mus musculus
Category: Metabolite Pathway / Metabolic

## Summary
Cardiolipin (CL) is an important component of the inner mitochondrial membrane where it constitutes about 20% of the total lipid composition. It is essential for the optimal function of numerous enzymes that are involved in mitochondrial energy metabolism (Wikipedia). Cardiolipin biosynthesis occurs mainly in the mitochondria, but there also exists an alternative synthesis route for CDP-diacylglycerol that takes place in the endoplasmic reticulum. This second route may supplement this pathway. All membrane-localized enzymes are coloured dark green in the image. First, dihydroxyacetone phosphate (or glycerone phosphate) from glycolysis is used by the cytosolic enzyme glycerol-3-phosphate dehydrogenase [NAD(+)] to synthesize sn-glycerol 3-phosphate. Second, the mitochondrial outer membrane enzyme glycerol-3-phosphate acyltransferase esterifies an acyl-group to the sn-1 position of sn-glycerol 3-phosphate to form 1-acyl-sn-glycerol 3-phosphate (lysophosphatidic acid or LPA). Third, the enzyme 1-acyl-sn-glycerol-3-phosphate acyltransferase converts LPA into phosphatidic acid (PA or 1,2-diacyl-sn-glycerol 3-phosphate) by esterifying an acyl-group to the sn-2 position of the glycerol backbone. PA is then transferred to the inner mitochondrial membrane to continue cardiolipin synthesis. Fourth, magnesium-dependent phosphatidate cytidylyltransferase catalyzes the conversion of PA into CDP-diacylglycerol. Fifth, CDP-diacylglycerol--glycerol-3-phosphate 3-phosphatidyltransferase synthesizes phosphatidylglycerophosphate (PGP). Sixth, phosphatidylglycerophosphatase and protein-tyrosine phosphatase dephosphorylates PGP to form phosphatidylglycerol (PG). Last, cardiolipin synthase catalyzes the synthesis of cardiolipin by transferring a phosphatidyl group from a second CDP-diacylglycerol to PG. It requires a divalent metal cation cofactor.

## References
PMID 3027100, PMID 3755721, PMID 3015943, PMID 1721057, PMID 16682971, PMID 16141072